AGORA2 Escherichia coli P0304816 11: Fatty acid synthesis
Organism: Escherichia coli P0304816 11
127 reactions and 10 genes.

1. 2-methylpropionyl-ACPmalonyl-[acyl-carrier-protein] C-acyltransferase (decarboxylating) (3OAS2M3), EC 2.3.1.41
   2-methylpropionyl-ACP,isobutyryl-ACP + H+ + Malonyl-[acyl-carrier protein] → 4-methyl-3-oxo-pentanoyl-ACP + acyl carrier protein + CO2  (cytosol)
   Genes: ECP030481611_RS08345 and ECP030481611_RS08365
   MetaNetX MNXR47568

2. 4-methyl-3-oxo-pentanoyl-ACPNADP+ oxidoreductase (3OAR4M5), EC 1.1.1.100
   4-methyl-3-oxo-pentanoyl-ACP + H+ + NADPH ⇌ 4-methyl-3-hydroxy-pentanoyl-ACP + NADP+  (cytosol)
   Genes: ECP030481611_RS08355 or ECP030481611_RS24920
   MetaNetX MNXR27684

3. 3-methylbutanoyl-ACPmalonyl-[acyl-carrier-protein] C-acyltransferase (decarboxylating) (3OAS3M4), EC 2.3.1.41
   3-methylbutanoyl-ACP,isovaleryl-ACP + H+ + Malonyl-[acyl-carrier protein] → 5-methyl-3-oxo-hexanoyl-ACP + acyl carrier protein + CO2  (cytosol)
   Genes: ECP030481611_RS08365 and ECP030481611_RS08345
   MetaNetX MNXR47561

4. 5-methyl-3-oxo-hexanoyl-ACPNADP+ oxidoreductase (3OAR5M6), EC 1.1.1.100
   5-methyl-3-oxo-hexanoyl-ACP + H+ + NADPH ⇌ 5-methyl-3-hydroxy-hexanoyl-ACP + NADP+  (cytosol)
   Genes: ECP030481611_RS24920 or ECP030481611_RS08355
   MetaNetX MNXR27659

5. 5-methyl-3-hydroxy-hexanoyl-ACP hydro-lyase (3HAD5M6), EC 4.2.1.59
   5-methyl-3-hydroxy-hexanoyl-ACP → 5-methyl-trans-hex-2-enoyl-ACP + H2O  (cytosol)
   MetaNetX MNXR27660

6. 5-methyl-trans-hex-2-enoyl-ACPNAD+ oxidoreductase (A-specific) (EAR5M6x), EC 1.3.1.9
   5-methyl-trans-hex-2-enoyl-ACP + H+ + NADH → 5-methyl-hexanoyl-ACP + NAD+  (cytosol)
   Genes: ECP030481611_RS09745
   MetaNetX MNXR27713

7. 5-methyl-hexanoyl-ACPmalonyl-[acyl-carrier-protein] C-acyltransferase (decarboxylating) (3OAS5M6), EC 2.3.1.41
   5-methyl-hexanoyl-ACP + H+ + Malonyl-[acyl-carrier protein] → 7-methyl-3-oxo-octanoyl-ACP + acyl carrier protein + CO2  (cytosol)
   Genes: ECP030481611_RS08365 and ECP030481611_RS08345
   MetaNetX MNXR47562

8. 7-methyl-3-oxo-octanoyl-ACPNADP+ oxidoreductase (3OAR7M8), EC 1.1.1.100
   7-methyl-3-oxo-octanoyl-ACP + H+ + NADPH ⇌ 7-methyl-3-hydroxy-octanoyl-ACP + NADP+  (cytosol)
   Genes: ECP030481611_RS08355 or ECP030481611_RS24920
   MetaNetX MNXR27663

9. 7-methyl-3-hydroxy-octanoyl-ACP hydro-lyase (3HAD7M8), EC 4.2.1.59
   7-methyl-3-hydroxy-octanoyl-ACP → 7-methyl-trans-oct-2-enoyl-ACP + H2O  (cytosol)
   MetaNetX MNXR27664

10. 7-methyl-trans-oct-2-enoyl-ACPNAD+ oxidoreductase (A-specific) (EAR7M8x), EC 1.3.1.9
   7-methyl-trans-oct-2-enoyl-ACP + H+ + NADH → 7-methyl-octanoyl-ACP + NAD+  (cytosol)
   Genes: ECP030481611_RS09745
   MetaNetX MNXR27714

11. 7-methyl-octanoyl-ACPmalonyl-[acyl-carrier-protein] C-acyltransferase (decarboxylating) (3OAS7M8), EC 2.3.1.41
   7-methyl-octanoyl-ACP + H+ + Malonyl-[acyl-carrier protein] → 9-methyl-3-oxo-decanoyl-ACP + acyl carrier protein + CO2  (cytosol)
   Genes: ECP030481611_RS08345 and ECP030481611_RS08365
   MetaNetX MNXR47563

12. 9-methyl-3-oxo-decanoyl-ACPNADP+ oxidoreductase (3OAR9M10), EC 1.1.1.100
   9-methyl-3-oxo-decanoyl-ACP + H+ + NADPH ⇌ 9-methyl-3-hydroxy-decanoyl-ACP + NADP+  (cytosol)
   Genes: ECP030481611_RS24920 or ECP030481611_RS08355
   MetaNetX MNXR27667

13. 9-methyl-3-hydroxy-decanoyl-ACP hydro-lyase (3HAD9M10), EC 4.2.1.59
   9-methyl-3-hydroxy-decanoyl-ACP → 9-methyl-trans-dec-2-enoyl-ACP + H2O  (cytosol)
   MetaNetX MNXR27668

14. 9-methyl-trans-dec-2-enoyl-ACPNAD+ oxidoreductase (A-specific) (EAR9M10x), EC 1.3.1.9
   9-methyl-trans-dec-2-enoyl-ACP + H+ + NADH → 9-methyl-decanoyl-ACP + NAD+  (cytosol)
   Genes: ECP030481611_RS09745
   MetaNetX MNXR27715

15. 9-methyl-decanoyl-ACPmalonyl-[acyl-carrier-protein] C-acyltransferase (decarboxylating) (3OAS9M10), EC 2.3.1.41
   9-methyl-decanoyl-ACP + H+ + Malonyl-[acyl-carrier protein] → 11-methyl-3-oxo-dodecanoyl-ACP + acyl carrier protein + CO2  (cytosol)
   Genes: ECP030481611_RS08345 and ECP030481611_RS08365
   MetaNetX MNXR47564

16. 11-methyl-3-oxo-dodecanoyl-ACPNADP+ oxidoreductase (3OAR11M12), EC 1.1.1.100
   11-methyl-3-oxo-dodecanoyl-ACP + H+ + NADPH ⇌ 11-methyl-3-hydroxy-dodecanoyl-ACP + NADP+  (cytosol)
   Genes: ECP030481611_RS24920 or ECP030481611_RS08355
   MetaNetX MNXR27671

17. 11-methyl-3-hydroxy-dodecanoyl-ACP hydro-lyase (3HAD11M12), EC 4.2.1.59
   11-methyl-3-hydroxy-dodecanoyl-ACP → 11-methyl-trans-dodec-2-enoyl-ACP + H2O  (cytosol)
   MetaNetX MNXR27672

18. 11-methyl-trans-dodec-2-enoyl-ACPNAD+ oxidoreductase (A-specific) (EAR11M12x), EC 1.3.1.9
   11-methyl-trans-dodec-2-enoyl-ACP + H+ + NADH → 11-methyl-dodecanoyl-ACP + NAD+  (cytosol)
   Genes: ECP030481611_RS09745
   MetaNetX MNXR27716

19. 11-methyl-dodecanoyl-ACPmalonyl-[acyl-carrier-protein] C-acyltransferase (decarboxylating) (3OAS11M12), EC 2.3.1.41
   11-methyl-dodecanoyl-ACP + H+ + Malonyl-[acyl-carrier protein] → 13-methyl-3-oxo-tetra-decanoyl-ACP + acyl carrier protein + CO2  (cytosol)
   Genes: ECP030481611_RS08345 and ECP030481611_RS08365
   MetaNetX MNXR47565

20. 13-methyl-3-oxo-tetra-decanoyl-ACPNADP+ oxidoreductase (3OAR13M14), EC 1.1.1.100
   13-methyl-3-oxo-tetra-decanoyl-ACP + H+ + NADPH ⇌ 13-methyl-3-hydroxy-tetra-decanoyl-ACP + NADP+  (cytosol)
   Genes: ECP030481611_RS24920 or ECP030481611_RS08355
   MetaNetX MNXR27675

21. 13-methyl-3-hydroxy-tetra-decanoyl-ACP hydro-lyase (3HAD13M14), EC 4.2.1.59
   13-methyl-3-hydroxy-tetra-decanoyl-ACP → 13-methyl-trans-tetra-dec-2-enoyl-ACP + H2O  (cytosol)
   MetaNetX MNXR27676

22. 13-methyl-trans-tetra-dec-2-enoyl-ACPNAD+ oxidoreductase (A-specific) (EAR13M14x), EC 1.3.1.9
   13-methyl-trans-tetra-dec-2-enoyl-ACP + H+ + NADH → 13-methyl-tetra-decanoyl-ACP + NAD+  (cytosol)
   Genes: ECP030481611_RS09745
   MetaNetX MNXR27717

23. 13-methyl-tetra-decanoyl-ACPmalonyl-[acyl-carrier-protein] C-acyltransferase (decarboxylating) (3OAS13M14), EC 2.3.1.41
   13-methyl-tetra-decanoyl-ACP + H+ + Malonyl-[acyl-carrier protein] → 15-methyl-3-oxo-hexa-decanoyl-ACP + acyl carrier protein + CO2  (cytosol)
   Genes: ECP030481611_RS08365 and ECP030481611_RS08345
   MetaNetX MNXR47566

24. 15-methyl-3-oxo-hexa-decanoyl-ACPNADP+ oxidoreductase (3OAR15M16), EC 1.1.1.100
   15-methyl-3-oxo-hexa-decanoyl-ACP + H+ + NADPH ⇌ 15-methyl-3-hydroxy-hexa-decanoyl-ACP + NADP+  (cytosol)
   Genes: ECP030481611_RS08355 or ECP030481611_RS24920
   MetaNetX MNXR27679

25. 15-methyl-3-hydroxy-hexa-decanoyl-ACP hydro-lyase (3HAD15M16), EC 4.2.1.59
   15-methyl-3-hydroxy-hexa-decanoyl-ACP → 15-methyl-trans-hexa-dec-2-enoyl-ACP + H2O  (cytosol)
   MetaNetX MNXR27680

26. 15-methyl-trans-hexa-dec-2-enoyl-ACPNAD+ oxidoreductase (A-specific) (EAR15M16x), EC 1.3.1.9
   15-methyl-trans-hexa-dec-2-enoyl-ACP + H+ + NADH → 15-methyl-hexa-decanoyl-ACP + NAD+  (cytosol)
   Genes: ECP030481611_RS09745
   MetaNetX MNXR27718

27. 4-methyl-3-oxo-hexanoyl-ACPmalonyl-[acyl-carrier-protein] C-acyltransferase (decarboxylating) (3OAS4M3O6), EC 2.3.1.41
   2-methylbutanoyl-ACP,2-methylbutyryl-ACP + H+ + Malonyl-[acyl-carrier protein] → 4-methyl-3-oxo-hexanoyl-ACP + acyl carrier protein + CO2  (cytosol)
   Genes: ECP030481611_RS08345 and ECP030481611_RS08365
   MetaNetX MNXR47554

28. 4-methyl-3-oxo-hexanoyl-ACPNADP+ oxidoreductase (3OAR4M6), EC 1.1.1.100
   4-methyl-3-oxo-hexanoyl-ACP + H+ + NADPH ⇌ 4-methyl-3-hydroxy-hexanoyl-ACP + NADP+  (cytosol)
   Genes: ECP030481611_RS08355 or ECP030481611_RS24920
   MetaNetX MNXR27634

29. 4-methyl-3-hydroxy-hexanoyl-ACP hydro-lyase (3HAD4M6), EC 4.2.1.59
   4-methyl-3-hydroxy-hexanoyl-ACP → 4-methyl-trans-hex-2-enoyl-ACP + H2O  (cytosol)
   MetaNetX MNXR27635

30. 4-methyl-trans-hex-2-enoyl-ACPNAD+ oxidoreductase (A-specific) (EAR4M6x), EC 1.3.1.9
   4-methyl-trans-hex-2-enoyl-ACP + H+ + NADH → 4-methyl-hexanoyl-ACP + NAD+  (cytosol)
   Genes: ECP030481611_RS09745
   MetaNetX MNXR27707

31. 4-methyl-hexanoyl-ACPmalonyl-[acyl-carrier-protein] C-acyltransferase (decarboxylating) (3OAS4M6), EC 2.3.1.41
   4-methyl-hexanoyl-ACP + H+ + Malonyl-[acyl-carrier protein] → 6-methyl-3-oxo-octanoyl-ACP + acyl carrier protein + CO2  (cytosol)
   Genes: ECP030481611_RS08365 and ECP030481611_RS08345
   MetaNetX MNXR47555

32. 6-methyl-3-oxo-octanoyl-ACPNADP+ oxidoreductase (3OAR6M8), EC 1.1.1.100
   6-methyl-3-oxo-octanoyl-ACP + H+ + NADPH ⇌ 6-methyl-3-hydroxy-octanoyl-ACP + NADP+  (cytosol)
   Genes: ECP030481611_RS08355 or ECP030481611_RS24920
   MetaNetX MNXR27638

33. 6-methyl-3-hydroxy-octanoyl-ACP hydro-lyase (3HAD6M8), EC 4.2.1.59
   6-methyl-3-hydroxy-octanoyl-ACP → 6-methyl-trans-oct-2-enoyl-ACP + H2O  (cytosol)
   MetaNetX MNXR27639

34. 6-methyl-trans-oct-2-enoyl-ACPNAD+ oxidoreductase (A-specific) (EAR6M8x), EC 1.3.1.9
   6-methyl-trans-oct-2-enoyl-ACP + H+ + NADH → 6-methyl-octanoyl-ACP + NAD+  (cytosol)
   Genes: ECP030481611_RS09745
   MetaNetX MNXR27708

35. 6-methyl-octanoyl-ACPmalonyl-[acyl-carrier-protein] C-acyltransferase (decarboxylating) (3OAS6M8), EC 2.3.1.41
   6-methyl-octanoyl-ACP + H+ + Malonyl-[acyl-carrier protein] → 8-methyl-3-oxo-decanoyl-ACP + acyl carrier protein + CO2  (cytosol)
   Genes: ECP030481611_RS08345 and ECP030481611_RS08365
   MetaNetX MNXR47556

36. 8-methyl-3-oxo-decanoyl-ACPNADP+ oxidoreductase (3OAR8M10), EC 1.1.1.100
   8-methyl-3-oxo-decanoyl-ACP + H+ + NADPH ⇌ 8-methyl-3-hydroxy-decanoyl-ACP + NADP+  (cytosol)
   Genes: ECP030481611_RS08355 or ECP030481611_RS24920
   MetaNetX MNXR27642

37. 8-methyl-3-hydroxy-decanoyl-ACP hydro-lyase (3HAD8M10), EC 4.2.1.59
   8-methyl-3-hydroxy-decanoyl-ACP → 8-methyl-trans-dec-2-enoyl-ACP + H2O  (cytosol)
   MetaNetX MNXR27643

38. 8-methyl-trans-dec-2-enoyl-ACPNAD+ oxidoreductase (A-specific) (EAR8M10x), EC 1.3.1.9
   8-methyl-trans-dec-2-enoyl-ACP + H+ + NADH → 8-methyl-decanoyl-ACP + NAD+  (cytosol)
   Genes: ECP030481611_RS09745
   MetaNetX MNXR27709

39. 8-methyl-decanoyl-ACPmalonyl-[acyl-carrier-protein] C-acyltransferase (decarboxylating) (3OAS8M10), EC 2.3.1.41
   8-methyl-decanoyl-ACP + H+ + Malonyl-[acyl-carrier protein] → 10-methyl-3-oxo-dodecanoyl-ACP + acyl carrier protein + CO2  (cytosol)
   Genes: ECP030481611_RS08365 and ECP030481611_RS08345
   MetaNetX MNXR47557

40. 10-methyl-3-oxo-dodecanoyl-ACPNADP+ oxidoreductase (3OAR10M12), EC 1.1.1.100
   10-methyl-3-oxo-dodecanoyl-ACP + H+ + NADPH ⇌ 10-methyl-3-hydroxy-dodecanoyl-ACP + NADP+  (cytosol)
   Genes: ECP030481611_RS24920 or ECP030481611_RS08355
   MetaNetX MNXR27646

41. 10-methyl-3-hydroxy-dodecanoyl-ACP hydro-lyase (3HAD10M12), EC 4.2.1.59
   10-methyl-3-hydroxy-dodecanoyl-ACP → 10-methyl-trans-dodec-2-enoyl-ACP + H2O  (cytosol)
   MetaNetX MNXR27647

42. 10-methyl-trans-dodec-2-enoyl-ACPNAD+ oxidoreductase (A-specific) (EAR10M12x), EC 1.3.1.9
   10-methyl-trans-dodec-2-enoyl-ACP + H+ + NADH → 10-methyl-dodecanoyl-ACP + NAD+  (cytosol)
   Genes: ECP030481611_RS09745
   MetaNetX MNXR27710

43. 10-methyl-dodecanoyl-ACPmalonyl-[acyl-carrier-protein] C-acyltransferase (decarboxylating) (3OAS10M12), EC 2.3.1.41
   10-methyl-dodecanoyl-ACP + H+ + Malonyl-[acyl-carrier protein] → 12-methyl-3-oxo-tetra-decanoyl-ACP + acyl carrier protein + CO2  (cytosol)
   Genes: ECP030481611_RS08345 and ECP030481611_RS08365
   MetaNetX MNXR47558

44. 12-methyl-3-oxo-tetra-decanoyl-ACPNADP+ oxidoreductase (3OAR12M14), EC 1.1.1.100
   12-methyl-3-oxo-tetra-decanoyl-ACP + H+ + NADPH ⇌ 12-methyl-3-hydroxy-tetra-decanoyl-ACP + NADP+  (cytosol)
   Genes: ECP030481611_RS08355 or ECP030481611_RS24920
   MetaNetX MNXR27650

45. 12-methyl-3-hydroxy-tetra-decanoyl-ACP hydro-lyase (3HAD12M14), EC 4.2.1.59
   12-methyl-3-hydroxy-tetra-decanoyl-ACP → 12-methyl-trans-tetra-dec-2-enoyl-ACP + H2O  (cytosol)
   MetaNetX MNXR27651

46. 12-methyl-trans-tetra-dec-2-enoyl-ACPNAD+ oxidoreductase (A-specific) (EAR12M14x), EC 1.3.1.9
   12-methyl-trans-tetra-dec-2-enoyl-ACP + H+ + NADH → 12-methyl-tetra-decanoyl-ACP + NAD+  (cytosol)
   Genes: ECP030481611_RS09745
   MetaNetX MNXR27711

47. 12-methyl-tetra-decanoyl-ACPmalonyl-[acyl-carrier-protein] C-acyltransferase (decarboxylating) (3OAS12M14), EC 2.3.1.41
   12-methyl-tetra-decanoyl-ACP + H+ + Malonyl-[acyl-carrier protein] → 14-methyl-3-oxo-hexa-decanoyl-ACP + acyl carrier protein + CO2  (cytosol)
   Genes: ECP030481611_RS08365 and ECP030481611_RS08345
   MetaNetX MNXR47559

48. 14-methyl-3-oxo-hexa-decanoyl-ACPNADP+ oxidoreductase (3OAR14M16), EC 1.1.1.100
   14-methyl-3-oxo-hexa-decanoyl-ACP + H+ + NADPH ⇌ 14-methyl-3-hydroxy-hexa-decanoyl-ACP + NADP+  (cytosol)
   Genes: ECP030481611_RS08355 or ECP030481611_RS24920
   MetaNetX MNXR27654

49. 14-methyl-3-hydroxy-hexa-decanoyl-ACP hydro-lyase (3HAD14M16), EC 4.2.1.59
   14-methyl-3-hydroxy-hexa-decanoyl-ACP → 14-methyl-trans-hexa-dec-2-enoyl-ACP + H2O  (cytosol)
   MetaNetX MNXR27655

50. 14-methyl-trans-hexa-dec-2-enoyl-ACPNAD+ oxidoreductase (A-specific) (EAR14M16x), EC 1.3.1.9
   14-methyl-trans-hexa-dec-2-enoyl-ACP + H+ + NADH → 14-methyl-hexa-decanoyl-ACP + NAD+  (cytosol)
   Genes: ECP030481611_RS09745
   MetaNetX MNXR27712

51. 10-methyl-trans-undec-2-enoyl-ACPNAD+ oxidoreductase (A-specific) (EAR10M11x), EC 1.3.1.9
   10-methyl-trans-undec-2-enoyl-ACP + H+ + NADH → 10-methyl-undecanoyl-ACP + NAD+  (cytosol)
   Genes: ECP030481611_RS09745
   MetaNetX MNXR27722

52. 10-methyl-undecanoyl-ACPmalonyl-[acyl-carrier-protein] C-acyltransferase (decarboxylating) (3OAS10M11), EC 2.3.1.41
   10-methyl-undecanoyl-ACP + H+ + Malonyl-[acyl-carrier protein] → 12-methyl-3-oxo-tridecanoyl-ACP + acyl carrier protein + CO2  (cytosol)
   Genes: ECP030481611_RS08365 and ECP030481611_RS08345
   MetaNetX MNXR47572

53. 12-methyl-3-oxo-tridecanoyl-ACPNADP+ oxidoreductase (3OAR12M13), EC 1.1.1.100
   12-methyl-3-oxo-tridecanoyl-ACP + H+ + NADPH ⇌ 12-methyl-3-hydroxy-tridecanoyl-ACP + NADP+  (cytosol)
   Genes: ECP030481611_RS08355 or ECP030481611_RS24920
   MetaNetX MNXR27700

54. 12-methyl-trans-tridec-2-enoyl-ACPNAD+ oxidoreductase (A-specific) (EAR12M13x), EC 1.3.1.9
   12-methyl-trans-tridec-2-enoyl-ACP + H+ + NADH → 12-methyl-tridecanoyl-ACP + NAD+  (cytosol)
   Genes: ECP030481611_RS09745
   MetaNetX MNXR27723

55. 12-methyl-tridecanoyl-ACPmalonyl-[acyl-carrier-protein] C-acyltransferase (decarboxylating) (3OAS12M13), EC 2.3.1.41
   12-methyl-tridecanoyl-ACP + H+ + Malonyl-[acyl-carrier protein] → 14-methyl-3-oxo-pentadecanoyl-ACP + acyl carrier protein + CO2  (cytosol)
   Genes: ECP030481611_RS08345 and ECP030481611_RS08365
   MetaNetX MNXR47573

56. 14-methyl-3-oxo-pentadecanoyl-ACPNADP+ oxidoreductase (3OAR14M15), EC 1.1.1.100
   14-methyl-3-oxo-pentadecanoyl-ACP + H+ + NADPH ⇌ 14-methyl-3-hydroxy-pentadecanoyl-ACP + NADP+  (cytosol)
   Genes: ECP030481611_RS08355 or ECP030481611_RS24920
   MetaNetX MNXR27704

57. 14-methyl-trans-pentadec-2-enoyl-ACPNAD+ oxidoreductase (A-specific) (EAR14M15x), EC 1.3.1.9
   14-methyl-trans-pentadec-2-enoyl-ACP + H+ + NADH → 14-methyl-pentadecanoyl-ACP + NAD+  (cytosol)
   Genes: ECP030481611_RS09745
   MetaNetX MNXR27724

58. 4-methyl-trans-pent-2-enoyl-ACPNAD+ oxidoreductase (A-specific) (EAR4M5x), EC 1.3.1.9
   4-methyl-trans-pent-2-enoyl-ACP + H+ + NADH → 4-methyl-pentanoyl-ACP + NAD+  (cytosol)
   Genes: ECP030481611_RS09745
   MetaNetX MNXR27719

59. 4-methyl-pentanoyl-ACPmalonyl-[acyl-carrier-protein] C-acyltransferase (decarboxylating) (3OAS4M5), EC 2.3.1.41
   4-methyl-pentanoyl-ACP + H+ + Malonyl-[acyl-carrier protein] → 6-methyl-3-oxo-heptanoyl-ACP + acyl carrier protein + CO2  (cytosol)
   Genes: ECP030481611_RS08345 and ECP030481611_RS08365
   MetaNetX MNXR47569

60. 6-methyl-3-oxo-heptanoyl-ACPNADP+ oxidoreductase (3OAR6M7), EC 1.1.1.100
   6-methyl-3-oxo-heptanoyl-ACP + H+ + NADPH ⇌ 6-methyl-3-hydroxy-heptanoyl-ACP + NADP+  (cytosol)
   Genes: ECP030481611_RS24920 or ECP030481611_RS08355
   MetaNetX MNXR27688

61. 6-methyl-trans-hept-2-enoyl-ACPNAD+ oxidoreductase (A-specific) (EAR6M7x), EC 1.3.1.9
   6-methyl-trans-hept-2-enoyl-ACP + H+ + NADH → 6-methyl-heptanoyl-ACP + NAD+  (cytosol)
   Genes: ECP030481611_RS09745
   MetaNetX MNXR27720

62. 6-methyl-heptanoyl-ACPmalonyl-[acyl-carrier-protein] C-acyltransferase (decarboxylating) (3OAS6M7), EC 2.3.1.41
   6-methyl-heptanoyl-ACP + H+ + Malonyl-[acyl-carrier protein] → 8-methyl-3-oxo-nonanoyl-ACP + acyl carrier protein + CO2  (cytosol)
   Genes: ECP030481611_RS08365 and ECP030481611_RS08345
   MetaNetX MNXR47570

63. 8-methyl-3-oxo-nonanoyl-ACPNADP+ oxidoreductase (3OAR8M9), EC 1.1.1.100
   8-methyl-3-oxo-nonanoyl-ACP + H+ + NADPH ⇌ 8-methyl-3-hydroxy-nonanoyl-ACP + NADP+  (cytosol)
   Genes: ECP030481611_RS08355 or ECP030481611_RS24920
   MetaNetX MNXR27692

64. 8-methyl-trans-non-2-enoyl-ACPNAD+ oxidoreductase (A-specific) (EAR8M9x), EC 1.3.1.9
   8-methyl-trans-non-2-enoyl-ACP + H+ + NADH → 8-methyl-nonanoyl-ACP + NAD+  (cytosol)
   Genes: ECP030481611_RS09745
   MetaNetX MNXR27721

65. 8-methyl-nonanoyl-ACPmalonyl-[acyl-carrier-protein] C-acyltransferase (decarboxylating) (3OAS8M9), EC 2.3.1.41
   8-methyl-nonanoyl-ACP + H+ + Malonyl-[acyl-carrier protein] → 10-methyl-3-oxo-undecanoyl-ACP + acyl carrier protein + CO2  (cytosol)
   Genes: ECP030481611_RS08345 and ECP030481611_RS08365
   MetaNetX MNXR47571

66. 10-methyl-3-oxo-undecanoyl-ACPNADP+ oxidoreductase (3OAR10M11), EC 1.1.1.100
   10-methyl-3-oxo-undecanoyl-ACP + H+ + NADPH ⇌ 10-methyl-3-hydroxy-undecanoyl-ACP + NADP+  (cytosol)
   Genes: ECP030481611_RS08355 or ECP030481611_RS24920
   MetaNetX MNXR27696

67. 3-hydroxyacyl-CoA dehydratase (3-hydroxyisobutyryl-CoA) (ECOAH12), EC 4.2.1.17
   2-Methylprop-2-enoyl-CoA + H2O → (S)-3-Hydroxyisobutyryl-CoA  (cytosol)
   Genes: ECP030481611_RS15250 or ECP030481611_RS23060
   MetaNetX MNXR32870

68. 3-hydroxyacyl-CoA ((R)-3-hydroxybutanoyl-CoA) (ECOAH1R), EC 4.2.1.55
   (R)-3-hydroxybutanoyl-CoA(4-) ⇌ crotonoyl-CoA(4-) + H2O  (cytosol)
   Genes: ECP030481611_RS24910
   MetaNetX MNXR154

69. 3-hydroxyacyl-CoA dehydratase (3-hydroxybutanoyl-CoA) (ECOAH1), EC 4.2.1.17
   (S)-3-hydroxybutanoyl-CoA(4-) ⇌ crotonoyl-CoA(4-) + H2O  (cytosol)
   Genes: ECP030481611_RS15250 or ECP030481611_RS23060
   MetaNetX MNXR1863

70. 2-Methylprop-2-enoyl-CoA (2-Methylbut-2-enoyl-CoA) (ECOAH9), EC 4.2.1.17
   2-methylcrotonoyl-CoA(4-) + H2O ⇌ (2S,3S)-3-hydroxy-2-methylbutanoyl-CoA(4-)  (cytosol)
   Genes: ECP030481611_RS15250 or ECP030481611_RS23060
   MetaNetX MNXR1873

71. 3-hydroxyacyl-CoA dehydrogenase (2-Methylacetoacetyl-CoA) (HACD9), EC 1.1.1.35
   (2S,3S)-3-hydroxy-2-methylbutanoyl-CoA(4-) + NAD+ ⇌ 2-methylacetoacetyl-CoA(4-) + H+ + NADH  (cytosol)
   Genes: (ECP030481611_RS15250 or ECP030481611_RS23060) and unknown gene
   MetaNetX MNXR2909

72. Fatty-Acid- Coenzyme A Ligase (Tetradecanoate) (FACOAL140i), EC 6.2.1.3
   ATP + CoA + tetradecanoate (n-C14:0) → AMP + Diphosphate + Tetradecanoyl-CoA (n-C14:0CoA)  (cytosol)
   Genes: ECP030481611_RS12380

73. C160 Fatty Acid Activation (FACOAL160i), EC 6.2.1.3
   ATP + CoA + Hexadecanoate (n-C16:0) → AMP + Palmitoyl-CoA (n-C16:0CoA) + Diphosphate  (cytosol)
   Genes: ECP030481611_RS12380

74. Fatty-Acid- Coenzyme A Ligase (Hexadecenoate) (FACOAL161)
   ATP + CoA + Hexadecenoate (n-C16:1) ⇌ AMP + Hexadecenoyl-CoA (n-C16:1CoA) + Diphosphate  (cytosol)
   Genes: ECP030481611_RS12380
   MetaNetX MNXR99156

75. C180 Fatty Acid Activation (FACOAL180i), EC 6.2.1.3
   ATP + CoA + octadecanoate (n-C18:0) → AMP + Diphosphate + Stearoyl-CoA (n-C18:0CoA)  (cytosol)
   Genes: ECP030481611_RS12380

76. C181 Fatty Acid Activation (FACOAL181i), EC 6.2.1.3
   ATP + CoA + octadecenoate (n-C18:1) → AMP + Octadecenoyl-CoA (n-C18:1CoA) + Diphosphate  (cytosol)
   Genes: ECP030481611_RS12380

77. fatty-acid--CoA ligase (ANTEISO15) (FACOALAI15), EC 6.2.1.3
   ATP + CoA + Fatty acid (Anteiso-C15:0) ⇌ fa4coa,Anteiso-C15:0 CoA Anteisopentadecanoyl-CoA + AMP + Diphosphate  (cytosol)
   Genes: ECP030481611_RS12380
   MetaNetX MNXR27602

78. fatty-acid--CoA ligase (ANTEISO17) (FACOALAI17), EC 6.2.1.3
   ATP + CoA + Fatty acid (Anteiso-C17:0) ⇌ fa12coa,Anteiso-C17:0 CoA Anteisoheptadecanoyl-CoA + AMP + Diphosphate  (cytosol)
   Genes: ECP030481611_RS12380
   MetaNetX MNXR27605

79. fatty-acid--CoA ligase (ISO14) (FACOALI14), EC 6.2.1.3
   ATP + CoA + Fatty acid (Iso-C14:0) ⇌ AMP + fa1coa,Iso-C14:0 CoA Isotetradecanoyl-CoA + Diphosphate  (cytosol)
   Genes: ECP030481611_RS12380
   MetaNetX MNXR27601

80. fatty-acid--CoA ligase (ISO15) (FACOALI15), EC 6.2.1.3
   ATP + CoA + Fatty acid (Iso-C15:0) ⇌ AMP + fa3coa,Iso-C15:0 CoA Isopentadecanoyl-CoA + Diphosphate  (cytosol)
   Genes: ECP030481611_RS12380
   MetaNetX MNXR27603

81. fatty-acid--CoA ligase (ISO16) (FACOALI16), EC 6.2.1.3
   ATP + CoA + Fatty acid (iso-C16:0) ⇌ AMP + fa6coa,Iso-C16:0 CoA Isohexadecanoyl-CoA + Diphosphate  (cytosol)
   Genes: ECP030481611_RS12380
   MetaNetX MNXR27604

82. fatty-acid--CoA ligase (ISO17) (FACOALI17), EC 6.2.1.3
   ATP + CoA + Fatty acid (Iso-C17:0) ⇌ AMP + fa11coa, Iso-C17:0 CoA Isoheptadecanoyl-CoA + Diphosphate  (cytosol)
   Genes: ECP030481611_RS12380
   MetaNetX MNXR27606

83. 3-hydroxyacyl-CoA dehydrogenase (acetoacetyl-CoA) (HACD1), EC 1.1.1.35
   Acetoacetyl-CoA + H+ + NADH ⇌ (S)-3-hydroxybutanoyl-CoA(4-) + NAD+  (cytosol)
   Genes: unknown gene and (ECP030481611_RS15250 or ECP030481611_RS23060)
   MetaNetX MNXR2899

84. 3-hydroxyacyl-CoA dehydrogenase (3-oxohexanoyl-CoA) (HACD2), EC 1.1.1.35
   3-Oxohexanoyl-CoA + H+ + NADH ⇌ (S)-3-Hydroxyhexanoyl-CoA + NAD+  (cytosol)
   Genes: (ECP030481611_RS23060 or ECP030481611_RS15250) and unknown gene
   MetaNetX MNXR2901

85. 3-hydroxyacyl-CoA dehydrogenase (3-oxooctanoyl-CoA) (HACD3), EC 1.1.1.35
   3-Oxooctanoyl-CoA + H+ + NADH ⇌ (S)-3-Hydroxyoctanoyl-CoA + NAD+  (cytosol)
   Genes: (ECP030481611_RS15250 or ECP030481611_RS23060) and unknown gene
   MetaNetX MNXR2902

86. 3-hydroxyacyl-CoA dehydratase (3-hydroxyoctanoyl-CoA) (ECOAH3), EC 4.2.1.17
   (S)-3-Hydroxyoctanoyl-CoA ⇌ H2O + trans-Oct-2-enoyl-CoA  (cytosol)
   Genes: ECP030481611_RS23060 or ECP030481611_RS15250
   MetaNetX MNXR1867

87. 3-hydroxyacyl-CoA dehydrogenase (3-oxodecanoyl-CoA) (HACD4), EC 1.1.1.35
   3-Oxodecanoyl-CoA + H+ + NADH ⇌ (S)-3-Hydroxydecanoyl-CoA + NAD+  (cytosol)
   Genes: unknown gene and (ECP030481611_RS23060 or ECP030481611_RS15250)
   MetaNetX MNXR2903

88. 3-hydroxyacyl-CoA dehydratase (3-hydroxydecanoyl-CoA) (ECOAH4), EC 4.2.1.17
   (S)-3-Hydroxydecanoyl-CoA ⇌ trans-Dec-2-enoyl-CoA + H2O  (cytosol)
   Genes: ECP030481611_RS15250 or ECP030481611_RS23060
   MetaNetX MNXR1868

89. 3-hydroxyacyl-CoA dehydrogenase (3-oxododecanoyl-CoA) (HACD5), EC 1.1.1.35
   3-Oxododecanoyl-CoA + H+ + NADH ⇌ (S)-3-Hydroxydodecanoyl-CoA + NAD+  (cytosol)
   Genes: (ECP030481611_RS23060 or ECP030481611_RS15250) and unknown gene
   MetaNetX MNXR2904

90. 3-hydroxyacyl-CoA dehydratase (3-hydroxydodecanoyl-CoA) (ECOAH5), EC 4.2.1.17
   (S)-3-Hydroxydodecanoyl-CoA ⇌ trans-Dodec-2-enoyl-CoA + H2O  (cytosol)
   Genes: ECP030481611_RS15250 or ECP030481611_RS23060
   MetaNetX MNXR1869

91. 3-hydroxyacyl-CoA dehydrogenase (3-oxotetradecanoyl-CoA) (HACD6), EC 1.1.1.35
   3-Oxotetradecanoyl-CoA + H+ + NADH ⇌ (S)-3-Hydroxytetradecanoyl-CoA + NAD+  (cytosol)
   Genes: (ECP030481611_RS23060 or ECP030481611_RS15250) and unknown gene
   MetaNetX MNXR2905

92. 3-hydroxyacyl-CoA dehydratase (3-hydroxytetradecanoyl-CoA) (ECOAH6), EC 4.2.1.17
   (S)-3-Hydroxytetradecanoyl-CoA ⇌ H2O + trans-Tetradec-2-enoyl-CoA  (cytosol)
   Genes: ECP030481611_RS23060 or ECP030481611_RS15250
   MetaNetX MNXR1870

93. 3-hydroxyacyl-CoA dehydrogenase (3-oxohexadecanoyl-CoA) (HACD7), EC 1.1.1.35
   3-oxopalmitoyl-CoA(4-) + H+ + NADH ⇌ (S)-3-Hydroxyhexadecanoyl-CoA + NAD+  (cytosol)
   Genes: unknown gene and (ECP030481611_RS15250 or ECP030481611_RS23060)
   MetaNetX MNXR2906

94. 3-hydroxyacyl-CoA dehydratase (3-hydroxyhexadecanoyl-CoA) (ECOAH7), EC 4.2.1.17
   (S)-3-Hydroxyhexadecanoyl-CoA ⇌ H2O + trans-Hexadec-2-enoyl-CoA  (cytosol)
   Genes: ECP030481611_RS23060 or ECP030481611_RS15250
   MetaNetX MNXR1871

95. 3-hydroxyadipyl-CoA dehydrogenase (NADH) (HADPCOADH3), EC 1.1.1.35
   (3S)-3-Hydroxyadipyl-CoA + NAD+ → H+ + NADH + 3-Oxoadipyl-CoA  (cytosol)
   Genes: unknown gene and (ECP030481611_RS23060 or ECP030481611_RS15250)
   MetaNetX MNXR60328

96. beta-ketoacyl-ACP synthase (KAS14), EC 2.3.1.41
   Acetyl-ACP + H+ + Malonyl-[acyl-carrier protein] → acyl carrier protein + Acetoacetyl-ACP + CO2  (cytosol)
   Genes: (ECP030481611_RS08365 and ECP030481611_RS08345) or ECP030481611_RS15165
   MetaNetX MNXR83172

97. 3-oxoacyl-[acyl-carrier-protein] reductase (n-C4:0) (3OAR40), EC 1.1.1.100
   Acetoacetyl-ACP + H+ + NADPH ⇌ (3R)-3-Hydroxyacyl-[acyl-carrier protein] + NADP+  (cytosol)
   Genes: ECP030481611_RS08355 or ECP030481611_RS24920
   MetaNetX MNXR74285

98. 3-hydroxyacyl-[acyl-carrier-protein] dehydratase (n-C4:0) (3HAD40), EC 4.2.1.59
   (3R)-3-Hydroxyacyl-[acyl-carrier protein] → But-2-enoyl-[acyl-carrier protein] + H2O  (cytosol)
   MetaNetX MNXR71008

99. enoyl-[acyl-carrier-protein] reductase (NADH) (n-C4:0) (EAR40x), EC 1.3.1.9
   But-2-enoyl-[acyl-carrier protein] + H+ + NADH → Butyryl-ACP (n-C4:0ACP) + NAD+  (cytosol)
   Genes: ECP030481611_RS09745

100. 3-oxoacyl-[acyl-carrier-protein] synthase (n-C6:0) (3OAS60), EC 2.3.1.41
   Butyryl-ACP (n-C4:0ACP) + H+ + Malonyl-[acyl-carrier protein] → 3-Oxohexanoyl-[acyl-carrier protein] + acyl carrier protein + CO2  (cytosol)
   Genes: (ECP030481611_RS08365 and ECP030481611_RS08345) or ECP030481611_RS15165
   MetaNetX MNXR81385

101. 3-oxoacyl-[acyl-carrier-protein] reductase (n-C6:0) (3OAR60), EC 1.1.1.100
   3-Oxohexanoyl-[acyl-carrier protein] + H+ + NADPH ⇌ (R)-3-Hydroxyhexanoyl-[acyl-carrier protein] + NADP+  (cytosol)
   Genes: ECP030481611_RS24920 or ECP030481611_RS08355
   MetaNetX MNXR68190

102. 3-hydroxyacyl-[acyl-carrier-protein] dehydratase (n-C6:0) (3HAD60), EC 4.2.1.59
   (R)-3-Hydroxyhexanoyl-[acyl-carrier protein] → H2O + trans-Hex-2-enoyl-[acyl-carrier protein]  (cytosol)
   MetaNetX MNXR68177

103. enoyl-[acyl-carrier-protein] reductase (NADH) (n-C6:0) (EAR60x), EC 1.3.1.9
   H+ + NADH + trans-Hex-2-enoyl-[acyl-carrier protein] → Hexanoyl-ACP (n-C6:0ACP) + NAD+  (cytosol)
   Genes: ECP030481611_RS09745
   MetaNetX MNXR68780

104. 3-oxoacyl-[acyl-carrier-protein] synthase (n-C8:0) (3OAS80), EC 2.3.1.41
   H+ + Hexanoyl-ACP (n-C6:0ACP) + Malonyl-[acyl-carrier protein] → 3-Oxooctanoyl-[acyl-carrier protein] + acyl carrier protein + CO2  (cytosol)
   Genes: (ECP030481611_RS08365 and ECP030481611_RS08345) or ECP030481611_RS15165
   MetaNetX MNXR81386

105. 3-oxoacyl-[acyl-carrier-protein] reductase (n-C8:0) (3OAR80), EC 1.1.1.100
   3-Oxooctanoyl-[acyl-carrier protein] + H+ + NADPH ⇌ (R)-3-Hydroxyoctanoyl-[acyl-carrier protein] + NADP+  (cytosol)
   Genes: ECP030481611_RS08355 or ECP030481611_RS24920
   MetaNetX MNXR68191

106. 3-hydroxyacyl-[acyl-carrier-protein] dehydratase (n-C8:0) (3HAD80), EC 4.2.1.59
   (R)-3-Hydroxyoctanoyl-[acyl-carrier protein] → H2O + trans-Oct-2-enoyl-[acyl-carrier protein]  (cytosol)
   MetaNetX MNXR68178

107. enoyl-[acyl-carrier-protein] reductase (NADH) (n-C8:0) (EAR80x), EC 1.3.1.9
   H+ + NADH + trans-Oct-2-enoyl-[acyl-carrier protein] → NAD+ + Octanoyl-ACP (n-C8:0ACP)  (cytosol)
   Genes: ECP030481611_RS09745
   MetaNetX MNXR68782

108. 3-oxoacyl-[acyl-carrier-protein] synthase (n-C10:0) (3OAS100), EC 2.3.1.41
   H+ + Malonyl-[acyl-carrier protein] + Octanoyl-ACP (n-C8:0ACP) → 3-Oxodecanoyl-[acyl-carrier protein] + acyl carrier protein + CO2  (cytosol)
   Genes: (ECP030481611_RS08365 and ECP030481611_RS08345) or ECP030481611_RS15165
   MetaNetX MNXR81380

109. 3-oxoacyl-[acyl-carrier-protein] reductase (n-C10:0) (3OAR100), EC 1.1.1.100
   3-Oxodecanoyl-[acyl-carrier protein] + H+ + NADPH ⇌ (R)-3-Hydroxydecanoyl-[acyl-carrier protein] + NADP+  (cytosol)
   Genes: ECP030481611_RS08355 or ECP030481611_RS24920
   MetaNetX MNXR68183

110. 3-hydroxyacyl-[acyl-carrier-protein] dehydratase (n-C10:0) (3HAD100), EC 4.2.1.59
   (R)-3-Hydroxydecanoyl-[acyl-carrier protein] → H2O + trans-Dec-2-enoyl-[acyl-carrier protein]  (cytosol)
   MetaNetX MNXR68167

111. enoyl-[acyl-carrier-protein] reductase (NADH) (n-C10:0) (EAR100x), EC 1.3.1.9
   H+ + NADH + trans-Dec-2-enoyl-[acyl-carrier protein] → Decanoyl-ACP (n-C10:0ACP) + NAD+  (cytosol)
   Genes: ECP030481611_RS09745
   MetaNetX MNXR68768

112. 3-oxoacyl-[acyl-carrier-protein] synthase (n-C12:0) (3OAS120), EC 2.3.1.41
   Decanoyl-ACP (n-C10:0ACP) + H+ + Malonyl-[acyl-carrier protein] → 3-Oxododecanoyl-[acyl-carrier protein] + acyl carrier protein + CO2  (cytosol)
   Genes: (ECP030481611_RS08365 and ECP030481611_RS08345) or ECP030481611_RS15165
   MetaNetX MNXR81381

113. 3-oxoacyl-[acyl-carrier-protein] reductase (n-C12:0) (3OAR120), EC 1.1.1.100
   3-Oxododecanoyl-[acyl-carrier protein] + H+ + NADPH ⇌ (R)-3-Hydroxydodecanoyl-[acyl-carrier protein] + NADP+  (cytosol)
   Genes: ECP030481611_RS08355 or ECP030481611_RS24920
   MetaNetX MNXR68184

114. 3-hydroxyacyl-[acyl-carrier-protein] dehydratase (n-C12:0) (3HAD120), EC 4.2.1.59
   (R)-3-Hydroxydodecanoyl-[acyl-carrier protein] → H2O + trans-Dodec-2-enoyl-[acyl-carrier protein]  (cytosol)
   MetaNetX MNXR68168

115. enoyl-[acyl-carrier-protein] reductase (NADH) (n-C12:0) (EAR120x), EC 1.3.1.9
   H+ + NADH + trans-Dodec-2-enoyl-[acyl-carrier protein] → Dodecanoyl-ACP (n-C12:0ACP) + NAD+  (cytosol)
   Genes: ECP030481611_RS09745
   MetaNetX MNXR68770

116. 3-oxoacyl-[acyl-carrier-protein] synthase (n-C14:0) (3OAS140), EC 2.3.1.41
   Dodecanoyl-ACP (n-C12:0ACP) + H+ + Malonyl-[acyl-carrier protein] → 3-Oxotetradecanoyl-[acyl-carrier protein] + acyl carrier protein + CO2  (cytosol)
   Genes: (ECP030481611_RS08345 and ECP030481611_RS08365) or ECP030481611_RS15165
   MetaNetX MNXR81382

117. 3-oxoacyl-[acyl-carrier-protein] reductase (n-C14:0) (3OAR140), EC 1.1.1.100
   3-Oxotetradecanoyl-[acyl-carrier protein] + H+ + NADPH ⇌ (R)-3-Hydroxytetradecanoyl-[acyl-carrier protein] + NADP+  (cytosol)
   Genes: ECP030481611_RS08355 or ECP030481611_RS24920
   MetaNetX MNXR68185

118. 3-hydroxyacyl-[acyl-carrier-protein] dehydratase (n-C14:0) (3HAD140), EC 4.2.1.59
   (R)-3-Hydroxytetradecanoyl-[acyl-carrier protein] → H2O + trans-Tetradec-2-enoyl-[acyl-carrier protein]  (cytosol)
   MetaNetX MNXR68170

119. enoyl-[acyl-carrier-protein] reductase (NADH) (n-C14:0) (EAR140x), EC 1.3.1.9
   H+ + NADH + trans-Tetradec-2-enoyl-[acyl-carrier protein] → Myristoyl-ACP (n-C14:0ACP) + NAD+  (cytosol)
   Genes: ECP030481611_RS09745
   MetaNetX MNXR68773

120. 3-oxoacyl-[acyl-carrier-protein] synthase (n-C16:0) (3OAS160), EC 2.3.1.41
   H+ + Malonyl-[acyl-carrier protein] + Myristoyl-ACP (n-C14:0ACP) → 3-Oxohexadecanoyl-[acyl-carrier protein] + acyl carrier protein + CO2  (cytosol)
   Genes: (ECP030481611_RS08345 and ECP030481611_RS08365) or ECP030481611_RS15165
   MetaNetX MNXR81383

121. 3-oxoacyl-[acyl-carrier-protein] reductase (n-C16:0) (3OAR160), EC 1.1.1.100
   3-Oxohexadecanoyl-[acyl-carrier protein] + H+ + NADPH ⇌ R-3-hydroxypalmitoyl-[acyl-carrier protein] + NADP+  (cytosol)
   Genes: ECP030481611_RS24920 or ECP030481611_RS08355
   MetaNetX MNXR68186

122. 3-hydroxyacyl-[acyl-carrier-protein] dehydratase (n-C16:0) (3HAD160), EC 4.2.1.59
   R-3-hydroxypalmitoyl-[acyl-carrier protein] → H2O + trans-Hexadec-2-enoyl-[acyl-carrier protein]  (cytosol)
   MetaNetX MNXR68172

123. enoyl-[acyl-carrier-protein] reductase (NADH) (n-C16:0) (EAR160x), EC 1.3.1.9
   H+ + NADH + trans-Hexadec-2-enoyl-[acyl-carrier protein] → NAD+ + Palmitoyl-ACP (n-C16:0ACP)  (cytosol)
   Genes: ECP030481611_RS09745
   MetaNetX MNXR74372

124. 3-oxoacyl-[acyl-carrier-protein] synthase (n-C18:0) (3OAS180), EC 2.3.1.41
   H+ + Malonyl-[acyl-carrier protein] + Palmitoyl-ACP (n-C16:0ACP) → 3-Oxooctadecanoyl-[acyl-carrier protein] + acyl carrier protein + CO2  (cytosol)
   Genes: ECP030481611_RS08345 and ECP030481611_RS08365
   MetaNetX MNXR79893

125. 3-oxoacyl-[acyl-carrier-protein] reductase (n-C18:0) (3OAR180), EC 1.1.1.100
   3-Oxooctadecanoyl-[acyl-carrier protein] + H+ + NADPH ⇌ (R)-3-Hydroxyoctadecanoyl-[acyl-carrier protein] + NADP+  (cytosol)
   Genes: ECP030481611_RS24920 or ECP030481611_RS08355
   MetaNetX MNXR27735

126. 3-hydroxyacyl-[acyl-carrier-protein] dehydratase (n-C18:0) (3HAD180), EC 4.2.1.59
   (R)-3-Hydroxyoctadecanoyl-[acyl-carrier protein] → H2O + trans-octadec-2-enoyl-[acyl-carrier protein]  (cytosol)
   MetaNetX MNXR27736

127. enoyl-[acyl-carrier-protein] reductase (NADH) (n-C18:0) (EAR180x), EC 1.3.1.9
   H+ + NADH + trans-octadec-2-enoyl-[acyl-carrier protein] → NAD+ + Octadecanoyl-ACP (n-C18:0ACP)  (cytosol)
   Genes: ECP030481611_RS09745
   MetaNetX MNXR27738

Genes: ECP030481611_RS08355, ECP030481611_RS24920, ECP030481611_RS08365, ECP030481611_RS08345, ECP030481611_RS15165, ECP030481611_RS09745, ECP030481611_RS15250, ECP030481611_RS23060, ECP030481611_RS24910, ECP030481611_RS12380